ecModel_batch (SysBioChalmers/EnzymeConstrained_humanModels): Urea cycle
Organism: Homo sapiens
5 reactions and 6 genes.
The model file names no subsystems; reactions are grouped by the subsystem or pathway that their identifiers have in BiGG, VMH, KEGG or MetaCyc, so a group may be only a fragment of its pathway.

1. ATP Creatine Kinase (arm) (arm_CK)
   ATP + creatine -> pmet_CK  (mitochondria)
   Genes: CKMT2 or CKMT1A or CKMT1B

2. ATP Creatine Kinase, Cytosolic (arm) (arm_CKc)
   ATP + creatine -> pmet_CKc  (cytosol)
   Genes: CKM or CKB

3. Carbon-Dioxide:Ammonia Ligase (ADP-Forming, Carbamate-Phosphorylating)  (No1) (r0034No1)
   2 ATP [mitochondria] + CO2 [mitochondria] + H2O [mitochondria] + NH4+ [mitochondria] + 0.00534188 prot_P31327 [extracellular] -> 2 ADP [mitochondria] + carbamoyl-phosphate [mitochondria] + 3 H+ [mitochondria] + Pi [mitochondria]
   Genes: CPS1

4. ATP Creatine Kinase (reversible) (arm) (arm_CK_REV)
   ADP + creatine-phosphate + H+ -> pmet_CK_REV  (mitochondria)
   Genes: CKMT2 or CKMT1A or CKMT1B

5. ATP Creatine Kinase, Cytosolic (reversible) (arm) (arm_CKc_REV)
   ADP + creatine-phosphate + H+ -> pmet_CKc_REV  (cytosol)
   Genes: CKM or CKB